Tetrahydrobiopterin metabolism in Citrobacter freundii ATCC 8090
Subsystem of AGORA2 Citrobacter freundii ATCC 8090, a genome-scale metabolic model of Citrobacter freundii ATCC 8090, version 2.01. It holds 3 reactions and 2 genes.

1. 6, 7-Dihydropteridine Reductase, EC 1.5.1.34
   6,7-dihydrobiopterin + H+ + NADH → NAD+ + 5,6,7,8-tetrahydrobiopterin  (cytosol)
   Genes: g.23271.CDS.498
   MetaNetX MNXR97436

2. GTP Cyclohydrolase I, EC 3.5.4.16
   GTP + H2O → 7,8-dihydroneopterin 3-triphosphate(4-) + Formate + H+  (cytosol)
   Genes: 1006003.3.peg.3211
   Rhea 17476; KEGG R00424; MetaNetX MNXR100453

3. NADPH:6, 7-Dihydropteridine Oxidoreductase Ec:1.5.1.34
   6,7-dihydrobiopterin + H+ + NADPH → NADP+ + 5,6,7,8-tetrahydrobiopterin  (cytosol)
   Genes: g.23271.CDS.498
   MetaNetX MNXR105334